A KEGG organism pathway
Organism: Pasteurella multocida subsp. multocida HN06 (Prokaryotes > Bacteria > other Gammaproteobacteria > Pasteurella)
Derived from the reference map by orthology, which does not show that the pathway is active here.

## Reactions
  Palmitoyl-CoA => Hexadecanoic acid. Palmitoyl-CoA + H2O <=> CoA + Hexadecanoic acid (R01274, EC 3.1.2.20, 3.1.2.-). Catalysed by acyl-CoA thioesterase II: tesB (PMCN06_0600); acyl-CoA thioesterase: yciA (PMCN06_0348).

Name of this pathway: Biosynthesis of unsaturated fatty acids - Pasteurella multocida subsp. multocida HN06
KEGG pathway pmv01040
Class: Metabolism > Lipid metabolism
